One subsystem of Lactobacillus salivarius strain LMG 14477 (Tjmoutinho/Lactobacillus), a genome-scale metabolic model of Ligilactobacillus salivarius: 8 reactions and 7 genes.
The model file names no subsystems; reactions are grouped by the subsystem or pathway that their identifiers have in BiGG, VMH, KEGG or MetaCyc, so a group may be only a fragment of its pathway.

1. Nicotinamide amidohydrolase, EC 3.5.1.19, 3.5.1.4
   H2O + Nicotinamide -> NH3 + Niacin  (cytosol)
   Genes: 1624__SBML_DOTESBML_DOT__peg_._1721

2. Nicotinate D-ribonucleotide:diphosphate phosphoribosyltransferase, EC 2.4.2.11
   PPi + Nicotinate ribonucleotide <-> PRPP + Niacin  (cytosol)
   Genes: 1624__SBML_DOTESBML_DOT__peg_._1443

3. Nicotinate-nucleotide:pyrophosphate phosphoribosyltransferase (carboxylating), EC 2.4.2.19
   H+ + PRPP + Quinolinate -> CO2 + PPi + Nicotinate ribonucleotide  (cytosol)
   Genes: 1624__SBML_DOTESBML_DOT__peg_._1479

4. ATP:nicotinamide-nucleotide adenylyltransferase, EC 2.7.7.1, 2.7.7.18
   ATP + Nicotinate ribonucleotide <-> PPi + Deamido-NAD  (cytosol)
   Genes: 1624__SBML_DOTESBML_DOT__peg_._628 or 1624__SBML_DOTESBML_DOT__peg_._628

5. deamido-NAD+:ammonia ligase (AMP-forming), EC 6.3.1.5, 6.3.5.1
   ATP + NH3 + Deamido-NAD -> NAD + PPi + AMP + 2 H+  (cytosol)
   Genes: 1624__SBML_DOTESBML_DOT__peg_._1442

6. ATP:N-ribosylnicotinamide 5'-phosphotransferase, EC 2.7.1.22
   ATP + N-Ribosylnicotinamide <-> ADP + H+ + Nicotinamide ribonucleotide  (cytosol)
   Genes: 1624__SBML_DOTESBML_DOT__peg_._702

7. ATP:nicotinamide-nucleotide adenylyltransferase, EC 2.7.7.1, 2.7.7.18
   ATP + Nicotinamide ribonucleotide <-> NAD + PPi  (cytosol)
   Genes: 1624__SBML_DOTESBML_DOT__peg_._628

8. ATP:NAD+ 2'-phosphotransferase, EC 2.7.1.23
   ATP + NAD <-> NADP + ADP + H+  (cytosol)
   Genes: 1624__SBML_DOTESBML_DOT__peg_._1474

Subsystem: Nicotinate and nicotinamide metabolism